# Ribosome - Listeria monocytogenes SLCC5850 (serotype 1/2a)
KEGG pathway lmoc03010
Organism: Listeria monocytogenes SLCC5850 (serotype 1/2a) (Prokaryotes > Bacteria > Bacilli > Listeria)
The steps and any description are KEGG's general ones. This genome's genes are matched to them by orthology.
Class: Genetic Information Processing > Translation

[Genes]
* rpsA (LMOSLCC5850_2000): ribosomal protein S1 [K02945]
* rpsB (LMOSLCC5850_1722): ribosomal protein S2 [K02967]
* rpsC (LMOSLCC5850_2637): ribosomal protein S3 [K02982]
* rpsD (LMOSLCC5850_1661): ribosomal protein S4 [K02986]
* rpsE (LMOSLCC5850_2626): ribosomal protein S5 [K02988]
* rpsF (LMOSLCC5850_0044): ribosomal protein S6 [K02990]
* rpsG (LMOSLCC5850_2667): ribosomal protein S7 [K02992]
* rpsH (LMOSLCC5850_2629): ribosomal protein S8 [K02994]
* rpsI (LMOSLCC5850_2607): ribosomal protein S9 [K02996]
* rpsJ (LMOSLCC5850_2644): ribosomal protein S10 [K02946]
* rpsK (LMOSLCC5850_2618): ribosomal protein S11 [K02948]
* rpsL (LMOSLCC5850_2668): ribosomal protein S12 [K02950]
* rpsM (LMOSLCC5850_2619): ribosomal protein S13 [K02952]
* rpsN-1 (LMOSLCC5850_1944): ribosomal protein S14 [K02954]
* rpsN-2 (LMOSLCC5850_2630): ribosomal protein S14 [K02954]
* rpsO (LMOSLCC5850_1389): ribosomal protein S15 [K02956]
* rpsP (LMOSLCC5850_1859): ribosomal protein S16 [K02959]
* rpsQ (LMOSLCC5850_2634): ribosomal protein S17 [K02961]
* rpsR (LMOSLCC5850_0046): ribosomal protein S18 [K02963]
* rpsS (LMOSLCC5850_2639): ribosomal protein S19 [K02965]
* rpsT (LMOSLCC5850_1541): ribosomal protein S20 [K02968]
* rpsU (LMOSLCC5850_1530): ribosomal protein S21 [K02970]
* rplA (LMOSLCC5850_0243): ribosomal protein L1 [K02863]
* rplB (LMOSLCC5850_2640): ribosomal protein L2 [K02886]
* rplC (LMOSLCC5850_2643): ribosomal protein L3 [K02906]
* rplD (LMOSLCC5850_2642): ribosomal protein L4 [K02926]
* rplE (LMOSLCC5850_2631): ribosomal protein L5 [K02931]
* rplF (LMOSLCC5850_2628): ribosomal protein L6 [K02933]
* rplL (LMOSLCC5850_0245): ribosomal protein L7/L12 [K02935]
* rplI (LMOSLCC5850_0053): ribosomal protein L9 [K02939]
* rplJ (LMOSLCC5850_0244): ribosomal protein L10 [K02864]
* rplK (LMOSLCC5850_0242): ribosomal protein L11 [K02867]
* rplM (LMOSLCC5850_2608): ribosomal protein L13 [K02871]
* rplN (LMOSLCC5850_2633): ribosomal protein L14 [K02874]
* rplO (LMOSLCC5850_2624): ribosomal protein L15 [K02876]
* rplP (LMOSLCC5850_2636): ribosomal protein L16 [K02878]
* rplQ (LMOSLCC5850_2616): ribosomal protein L17 [K02879]
* rplR (LMOSLCC5850_2627): ribosomal protein L18 [K02881]
* rplS (LMOSLCC5850_1849): ribosomal protein L19 [K02884]
* rplT (LMOSLCC5850_1845): ribosomal protein L20 [K02887]
* rplU (LMOSLCC5850_1605): ribosomal protein L21 [K02888]
* rplV (LMOSLCC5850_2638): ribosomal protein L22 [K02890]
* rplW (LMOSLCC5850_2641): ribosomal protein L23 [K02892]
* rplX (LMOSLCC5850_2632): ribosomal protein L24 [K02895]
* ctc (LMOSLCC5850_0205): ribosomal 5S rRNA E-loop binding protein Ctc/L25/TL5 [K02897]
* rpmA (LMOSLCC5850_1603): ribosomal protein L27 [K02899]
* rpmB (LMOSLCC5850_1878): ribosomal protein L28 [K02902]
* rpmC (LMOSLCC5850_2635): ribosomal protein L29 [K02904]
* rpmD (LMOSLCC5850_2625): ribosomal protein L30 [K02907]
* rpmE (LMOSLCC5850_2552): ribosomal protein L31 [K02909]
* rpmF-1 (LMOSLCC5850_0479): ribosomal protein L32 [K02911]
* rpmF-2 (LMOSLCC5850_2108): ribosomal protein L32p [K02911]
* rpmG (LMOSLCC5850_1394): ribosomal protein L33 [K02913]
* rpmH (LMOSLCC5850_2865): ribosomal protein L34 [K02914]
* rpmI (LMOSLCC5850_1846): ribosomal protein L35 [K02916]
* rpmJ (LMOSLCC5850_2620): ribosomal protein L36 [K02919]
* LMOSLCC5850rRNA01: 16S ribosomal RNA [K01977]
* LMOSLCC5850rRNA04: 16S ribosomal RNA [K01977]
* LMOSLCC5850rRNA15: 16S ribosomal RNA [K01977]
* LMOSLCC5850rRNA09: 16S ribosomal RNA [K01977]
* LMOSLCC5850rRNA12: 16S ribosomal RNA [K01977]
* LMOSLCC5850rRNA18: 16S ribosomal RNA [K01977]
* LMOSLCC5850rRNA02: 23S ribosomal RNA [K01980]
* LMOSLCC5850rRNA05: 23S ribosomal RNA [K01980]
* LMOSLCC5850rRNA17: 23S ribosomal RNA [K01980]
* LMOSLCC5850rRNA11: 23S ribosomal RNA [K01980]
* LMOSLCC5850rRNA08: 23S ribosomal RNA [K01980]
* LMOSLCC5850rRNA14: 23S ribosomal RNA [K01980]
* LMOSLCC5850rRNA03: 5S ribosomal RNA [K01985]
* LMOSLCC5850rRNA16: 5S ribosomal RNA [K01985]
* LMOSLCC5850rRNA07: 5S ribosomal RNA [K01985]
* LMOSLCC5850rRNA10: 5S ribosomal RNA [K01985]
* LMOSLCC5850rRNA06: 5S ribosomal RNA [K01985]
* LMOSLCC5850rRNA13: 5S ribosomal RNA [K01985]
